# Cardiolipin Biosynthesis CL(13:0/i-15:0/i-18:0/i-22:0) (SMP0197969)

Organism: Homo sapiens
Category: Metabolic

## Summary
Cardiolipin (CL) is an important component of the inner mitochondrial membrane where it constitutes about 20% of the total lipid composition. It is essential for the optimal function of numerous enzymes that are involved in mitochondrial energy metabolism (Wikipedia). Cardiolipin biosynthesis occurs mainly in the mitochondria, but there also exists an alternative synthesis route for CDP-diacylglycerol that takes place in the endoplasmic reticulum. This second route may supplement this pathway. All membrane-localized enzymes are coloured dark green in the image. First, dihydroxyacetone phosphate (or glycerone phosphate) from glycolysis is used by the cytosolic enzyme glycerol-3-phosphate dehydrogenase [NAD(+)] to synthesize sn-glycerol 3-phosphate. Second, the mitochondrial outer membrane enzyme glycerol-3-phosphate acyltransferase esterifies an acyl-group to the sn-1 position of sn-glycerol 3-phosphate to form 1-acyl-sn-glycerol 3-phosphate (lysophosphatidic acid or LPA). Third, the enzyme 1-acyl-sn-glycerol-3-phosphate acyltransferase converts LPA into phosphatidic acid (PA or 1,2-diacyl-sn-glycerol 3-phosphate) by esterifying an acyl-group to the sn-2 position of the glycerol backbone. PA is then transferred to the inner mitochondrial membrane to continue cardiolipin synthesis. Fourth, magnesium-dependent phosphatidate cytidylyltransferase catalyzes the conversion of PA into CDP-diacylglycerol. Fifth, CDP-diacylglycerol--glycerol-3-phosphate 3-phosphatidyltransferase synthesizes phosphatidylglycerophosphate (PGP). Sixth, phosphatidylglycerophosphatase and protein-tyrosine phosphatase dephosphorylates PGP to form phosphatidylglycerol (PG). Last, cardiolipin synthase catalyzes the synthesis of cardiolipin by transferring a phosphatidyl group from a second CDP-diacylglycerol to PG. It requires a divalent metal cation cofactor.

## Proteins
Glycerol-3-phosphate dehydrogenase [NAD(+)], cytoplasmic (GPD1, P21695); 1-Acyl-sn-glycerol-3-phosphate acyltransferase epsilon (AGPAT5, Q9NUQ2); Phosphatidate cytidylyltransferase 2 (CDS2, O95674); CDP-diacylglycerol--glycerol-3-phosphate 3-phosphatidyltransferase, mitochondrial (PGS1, Q32NB8); Phosphatidylglycerophosphatase and protein-tyrosine phosphatase 1 (PTPMT1, Q8WUK0); Cardiolipin synthase (CRLS1, Q9UJA2); Glycerol-3-phosphate acyltransferase

## Genes in the diagram
GPAM

## Metabolites
CDP-DG(i-18:0/i-22:0); Coenzyme A; Cytidine monophosphate; Cytidine triphosphate; Dihydroxyacetone phosphate; Glycerol 3-phosphate; Hydrogen Ion; Isopentadecanoyl-CoA; NAD; NADH; PG(16:0/16:0); Phosphate; Pyrophosphate; Tridecanoyl-CoA; Water

## Reactions among these elements
1. Dihydroxyacetone phosphate + NADH => Glycerol 3-phosphate + NAD; catalysed by Glycerol-3-phosphate dehydrogenase [NAD(+)], cytoplasmic (GPD1)

## References
PMID 16678169, PMID 21173190, PMID 22409430, PMID 16460752, PMID 24549054, PMID 7772607, PMID 14702039, PMID 17974005